Metabolic pathways - Burkholderia oklahomensis EO147 (part 7 of 10)
KEGG pathway bok01100
Organism: Burkholderia oklahomensis EO147 (Prokaryotes > Bacteria > Betaproteobacteria > Burkholderia)
Derived from the reference map by orthology, which does not show that the pathway is active here.

[Further reactions]
Prephenate <=> L-Arogenate. Oxaloacetate + L-Arogenate <=> L-Aspartate + Prephenate (R01731, EC 2.6.1.57). Catalysed by aromatic-amino-acid transaminase: tyrB, DM82_4454, DM82_4930.
Benzaldehyde <=> Benzoate. Benzaldehyde + NAD+ + H2O <=> Benzoate + NADH + H+ (R01419, EC 1.2.1.28). Catalysed by benzaldehyde dehydrogenase (NAD): DM82_232.
L-Arogenate <=> L-Phenylalanine. L-Arogenate <=> L-Phenylalanine + H2O + CO2 (R00691, EC 4.2.1.51, 4.2.1.91). Catalysed by cyclohexadienyl dehydratase: DM82_3117; chorismate mutase / prephenate dehydratase: pheA.
N-Acylsphingosine <=> Glucosylceramide. UDP-glucose + N-Acylsphingosine <=> UDP + Glucosylceramide (R01497, EC 2.4.1.80). Catalysed by ceramide glucosyltransferase: DM82_2013, DM82_3505.
Sphingosine 1-phosphate <=> Ethanolamine phosphate. Sphingosine 1-phosphate <=> Ethanolamine phosphate + Hexadecenal (R06516, EC 4.1.2.27). Catalysed by sphinganine-1-phosphate aldolase: DM82_6343.
Nitrate <=> Nitrite. Nitrate + Hydroquinone <=> Nitrite + Quinone + H2O (R09497, EC 1.7.5.1). Catalysed by nitrate reductase / nitrite oxidoreductase, alpha subunit: DM82_1913; nitrate reductase / nitrite oxidoreductase, beta subunit: narH; nitrate reductase gamma subunit: narI.
D-Glucose 1-phosphate <=> D-Glucose 6-phosphate (R08639, EC 5.4.2.2). Catalysed by phosphomannomutase / phosphoglucomutase: DM82_2328.
UDP-N-acetyl-alpha-D-glucosamine <=> UDP-N-acetyl-D-mannosamine (R00420, EC 5.1.3.14). Catalysed by UDP-N-acetylglucosamine 2-epimerase (non-hydrolysing): DM82_6313.
Hexadecanoic acid <=> Palmitoyl-CoA. ATP + Hexadecanoic acid + CoA <=> AMP + Palmitoyl-CoA + Diphosphate (R01280, EC 6.2.1.3). Catalysed by long-chain-fatty-acid---CoA ligase: DM82_1061, DM82_2181, DM82_253, DM82_2705, DM82_6355.
Ubiquinone + NADH + H+ => Ubiquinol + NAD+. Ubiquinone + NADH + H+ + 4 H+ <=> Ubiquinol + NAD+ + 4 H+ (R11945, EC 7.1.1.2). Catalysed by NADH-quinone oxidoreductase subunit A: DM82_625; NADH-quinone oxidoreductase subunit B: DM82_626; NADH-quinone oxidoreductase subunit C: nuoC (DM82_627); NADH-quinone oxidoreductase subunit D: nuoD (DM82_628); NADH-quinone oxidoreductase subunit E: nuoE (DM82_629); NADH-quinone oxidoreductase subunit F: nuoF (DM82_630); NADH-quinone oxidoreductase subunit G: nuoG (DM82_631); NADH-quinone oxidoreductase subunit H: DM82_632; NADH-quinone oxidoreductase subunit I: DM82_633; NADH-quinone oxidoreductase subunit J: DM82_634; NADH-quinone oxidoreductase subunit K: DM82_635; NADH-quinone oxidoreductase subunit L: DM82_636; NADH-quinone oxidoreductase subunit M: DM82_637; NADH-quinone oxidoreductase subunit N: DM82_638.
D-Ribose 5-phosphate <=> 5-Phospho-alpha-D-ribose 1-diphosphate. ATP + D-Ribose 5-phosphate <=> AMP + 5-Phospho-alpha-D-ribose 1-diphosphate (R01049, EC 2.7.6.1). Catalysed by ribose-phosphate pyrophosphokinase: prs (DM82_3736).
2-Oxoadipate <=> Glutaryl-CoA. 2-Oxoadipate + CoA + NAD+ <=> Glutaryl-CoA + CO2 + NADH + H+ (R01933, EC 1.2.1.-). Catalysed by dihydrolipoyl dehydrogenase: lpdA; 2-oxoglutarate dehydrogenase E2 component (dihydrolipoamide succinyltransferase): sucB.
3-Dehydroshikimate <=> 3,4-Dihydroxybenzoate. 3-Dehydroshikimate <=> 3,4-Dihydroxybenzoate + H2O (R01627, EC 4.2.1.118). Catalysed by 3-dehydroshikimate dehydratase: DM82_4414.
Malonyl-[acyl-carrier protein] + Hexadecanoyl-[acp] <=> 3-Oxostearoyl-[acp]. Hexadecanoyl-[acp] + Malonyl-[acyl-carrier protein] <=> 3-Oxostearoyl-[acp] + Acyl-carrier protein + CO2 (R07762, EC 2.3.1.179). Catalysed by 3-oxoacyl-[acyl-carrier-protein] synthase II: fabF, DM82_2183.
3-Oxostearoyl-[acp] <=> (3R)-3-Hydroxyoctadecanoyl-[acyl-carrier protein]. 3-Oxostearoyl-[acp] + NADPH + H+ <=> (3R)-3-Hydroxyoctadecanoyl-[acyl-carrier protein] + NADP+ (R07763, EC 1.1.1.100). Catalysed by 3-oxoacyl-[acyl-carrier protein] reductase: DM82_1683, fabG, DM82_449, DM82_5039, DM82_5433, DM82_576, DM82_6335.
(3R)-3-Hydroxyoctadecanoyl-[acyl-carrier protein] <=> (2E)-Octadecenoyl-[acp]. (3R)-3-Hydroxyoctadecanoyl-[acyl-carrier protein] <=> (2E)-Octadecenoyl-[acp] + H2O (R07764, EC 2.3.1.-, 4.2.1.-). Catalysed by 3-hydroxyacyl-[acyl-carrier-protein] dehydratase: fabZ.
(2E)-Octadecenoyl-[acp] <=> Octadecanoyl-[acyl-carrier protein]. (2E)-Octadecenoyl-[acp] + NADH + H+ <=> Octadecanoyl-[acyl-carrier protein] + NAD+ (R07765, EC 1.3.1.9). Catalysed by enoyl-[acyl-carrier protein] reductase I: DM82_1793, DM82_4814.
Retinol <=> Retinal. Retinol + NAD+ <=> Retinal + NADH + H+ (R02124, EC 1.1.1.1). Catalysed by S-(hydroxymethyl)glutathione dehydrogenase / alcohol dehydrogenase: DM82_212; alcohol dehydrogenase, propanol-preferring: DM82_6209, DM82_6236.
CoA <=> Acyl-carrier protein. CoA + Apo-[acyl-carrier protein] <=> Adenosine 3',5'-bisphosphate + Acyl-carrier protein (R01625, EC 2.7.8.7, 2.7.8.-). Catalysed by holo-[acyl-carrier protein] synthase: acpS (DM82_2045); 4'-phosphopantetheinyl transferase: DM82_1960, DM82_4066.
Acetoacetyl-CoA <=> Acetoacetate. Succinyl-CoA + Acetoacetate <=> Succinate + Acetoacetyl-CoA (R00410, EC 2.8.3.5). Catalysed by 3-oxoacid CoA-transferase subunit A: DM82_987; 3-oxoacid CoA-transferase subunit B: DM82_988.
Acetoacetyl-CoA <=> (S)-3-Hydroxybutanoyl-CoA. (S)-3-Hydroxybutanoyl-CoA + NADP+ <=> Acetoacetyl-CoA + NADPH + H+ (R01976, EC 1.1.1.157). Catalysed by 3-hydroxybutyryl-CoA dehydrogenase: DM82_6317.
(S)-3-Hydroxybutanoyl-CoA <=> (R)-3-Hydroxybutanoyl-CoA (R03276, EC 5.1.2.3). Catalysed by 3-hydroxyacyl-CoA dehydrogenase / enoyl-CoA hydratase / 3-hydroxybutyryl-CoA epimerase: DM82_3222.
(R)-3-Hydroxybutanoyl-CoA <=> Poly-beta-hydroxybutyrate. n (R)-3-Hydroxybutanoyl-CoA <=> Poly-beta-hydroxybutyrate + n CoA (R04254, EC 2.3.1.304). Catalysed by poly[(R)-3-hydroxyalkanoate] polymerase subunit PhaC: phbC (DM82_1470), DM82_6246.
Poly-beta-hydroxybutyrate <=> (R)-3-((R)-3-Hydroxybutanoyloxy)butanoate. Poly-beta-hydroxybutyrate + H2O <=> Poly[(R)-3-hydroxybutanoate]x + (R)-3-((R)-3-Hydroxybutanoyloxy)butanoate (R05118, EC 3.1.1.75). Catalysed by poly(3-hydroxybutyrate) depolymerase: phaZ (DM82_531).
(R)-3-((R)-3-Hydroxybutanoyloxy)butanoate <=> (R)-3-Hydroxybutanoate. (R)-3-((R)-3-Hydroxybutanoyloxy)butanoate + H2O <=> 2 (R)-3-Hydroxybutanoate (R00048, EC 3.1.1.22). Catalysed by hydroxybutyrate-dimer hydrolase: phaZ2 (DM82_2381).
Crotonoyl-CoA <=> Butanoyl-CoA. Butanoyl-CoA + NAD+ <=> Crotonoyl-CoA + NADH + H+ (R01171, EC 1.3.1.44). Catalysed by enoyl-[acyl-carrier protein] reductase / trans-2-enoyl-CoA reductase (NAD+): DM82_919.
3-Oxopropanoate <=> beta-Alanine. L-Alanine + 3-Oxopropanoate <=> Pyruvate + beta-Alanine (R00907, EC 2.6.1.18). Catalysed by beta-alanine--pyruvate transaminase: DM82_2311, DM82_4844.
3-Oxopropanoate <=> beta-Alanine. beta-Alanine + 2-Oxoglutarate <=> 3-Oxopropanoate + L-Glutamate (R00908, EC 2.6.1.19). Catalysed by 4-aminobutyrate aminotransferase: gabT.
Propanoyl-CoA <=> Propanoyl phosphate. Propanoyl-CoA + Orthophosphate <=> Propanoyl phosphate + CoA (R00921, EC 2.3.1.8). Catalysed by phosphate acetyltransferase: DM82_6247; phosphate acetyltransferase: pta.
Propanoyl-CoA <=> 2-Methylacetoacetyl-CoA. Propanoyl-CoA + Acetyl-CoA <=> CoA + 2-Methylacetoacetyl-CoA (R00927, EC 2.3.1.16). Catalysed by acetyl-CoA acyltransferase: DM82_1595, DM82_2719, DM82_78.
Propanoyl-CoA <=> Enzyme N6-(S-propyldihydrolipoyl)lysine. Propanoyl-CoA + Enzyme N6-(dihydrolipoyl)lysine <=> CoA + Enzyme N6-(S-propyldihydrolipoyl)lysine (R10998, EC 2.3.1.168). Catalysed by 2-oxoisovalerate dehydrogenase E2 component (dihydrolipoyl transacylase): DM82_3775, bkdB.
2,5-Dichloro-4-oxohex-2-enedioate <=> 2,5-Dichloro-carboxymethylenebut-2-en-4-olide. 2,5-Dichloro-carboxymethylenebut-2-en-4-olide + H2O <=> 2,5-Dichloro-4-oxohex-2-enedioate (R06835, EC 3.1.1.45). Catalysed by carboxymethylenebutenolidase: DM82_2988, DM82_6042.
L-Glutamate <=> L-Glutamine. L-Glutamine + H2O <=> L-Glutamate + Ammonia (R00256, EC 3.5.1.2, 6.3.5.5). Catalysed by glutaminase: glsA (DM82_4723); carbamoyl-phosphate synthase large subunit: carB; carbamoyl-phosphate synthase small subunit: carA.
L-Glutamate <=> D-Glutamate (R00260, EC 5.1.1.3). Catalysed by glutamate racemase: murI (DM82_4469).
2-Oxoglutarate <=> L-Glutamate. 2 L-Glutamate + NADP+ <=> L-Glutamine + 2-Oxoglutarate + NADPH + H+ (R00114, EC 1.4.1.13). Catalysed by glutamate synthase (NADPH) large chain: DM82_2860; glutamate synthase (NADPH) small chain: gltD.
L-Glutamate <=> (S)-1-Pyrroline-5-carboxylate. (S)-1-Pyrroline-5-carboxylate + NAD+ + 2 H2O <=> L-Glutamate + NADH + H+ (R00707, EC 1.2.1.88). Catalysed by RHH-type transcriptional regulator, proline utilization regulon repressor / proline dehydrogenase / delta 1-pyrroline-5-carboxylate dehydrogenase: DM82_3113.
2-Oxoglutarate <=> L-Glutamate. L-Glutamate + NAD+ + H2O <=> 2-Oxoglutarate + Ammonia + NADH + H+ (R00243, EC 1.4.1.3). Catalysed by glutamate dehydrogenase (NAD(P)+): DM82_2587.
Glyoxylate <=> 2-Hydroxy-3-oxopropanoate. 2 Glyoxylate <=> 2-Hydroxy-3-oxopropanoate + CO2 (R00013, EC 4.1.1.47). Catalysed by tartronate-semialdehyde synthase: gcl (DM82_1565).
2-Hydroxy-3-oxopropanoate <=> 2-Dehydro-3-deoxy-D-glucarate. 2-Hydroxy-3-oxopropanoate + Pyruvate <=> 2-Dehydro-3-deoxy-D-glucarate (R03277, EC 4.1.2.20). Catalysed by 2-dehydro-3-deoxyglucarate aldolase: garL (DM82_3365).
Glyoxylate <=> Glycolate. Glycolate + NADP+ <=> Glyoxylate + NADPH + H+ (R00465, EC 1.1.1.79). Catalysed by glyoxylate/hydroxypyruvate/2-ketogluconate reductase: ghrB, DM82_2079; glyoxylate/hydroxypyruvate reductase: DM82_3555, DM82_857.
L-erythro-4-Hydroxyglutamate <=> L-1-Pyrroline-3-hydroxy-5-carboxylate. L-1-Pyrroline-3-hydroxy-5-carboxylate + NAD+ + 2 H2O <=> L-erythro-4-Hydroxyglutamate + NADH + H+ (R04444, EC 1.2.1.88). Catalysed by RHH-type transcriptional regulator, proline utilization regulon repressor / proline dehydrogenase / delta 1-pyrroline-5-carboxylate dehydrogenase: DM82_3113.
L-erythro-4-Hydroxyglutamate <=> L-1-Pyrroline-3-hydroxy-5-carboxylate. L-1-Pyrroline-3-hydroxy-5-carboxylate + NADP+ + 2 H2O <=> L-erythro-4-Hydroxyglutamate + NADPH + H+ (R04445, EC 1.2.1.88). Catalysed by RHH-type transcriptional regulator, proline utilization regulon repressor / proline dehydrogenase / delta 1-pyrroline-5-carboxylate dehydrogenase: DM82_3113.
L-erythro-4-Hydroxyglutamate <=> L-4-Hydroxyglutamate semialdehyde. L-erythro-4-Hydroxyglutamate + NADH + H+ <=> L-4-Hydroxyglutamate semialdehyde + NAD+ + H2O (R05051, EC 1.2.1.88). Catalysed by RHH-type transcriptional regulator, proline utilization regulon repressor / proline dehydrogenase / delta 1-pyrroline-5-carboxylate dehydrogenase: DM82_3113.
(4R)-4-Hydroxy-2-oxoglutarate <=> L-erythro-4-Hydroxyglutamate. D-Aspartate + (4R)-4-Hydroxy-2-oxoglutarate <=> Oxaloacetate + L-erythro-4-Hydroxyglutamate (R05053, EC 2.6.1.21). Catalysed by D-alanine transaminase: DM82_3625.
Glyoxylate <=> Glycolate. Glycolate + Acceptor <=> Glyoxylate + Reduced acceptor (R00476, EC 1.1.99.14). Catalysed by glycolate dehydrogenase FAD-linked subunit: DM82_2515, glcD; glycolate dehydrogenase FAD-binding subunit: DM82_2516, DM82_4409; glycolate dehydrogenase iron-sulfur subunit: DM82_2517, DM82_4410.
Pyridoxine <=> Pyridoxine phosphate. ATP + Pyridoxine <=> ADP + Pyridoxine phosphate (R01909, EC 2.7.1.35). Catalysed by pyridoxine kinase: DM82_2017.
Hydroxypyruvate <=> 2-Hydroxy-3-oxopropanoate (R01394, EC 5.3.1.22). Catalysed by hydroxypyruvate isomerase: hyi (DM82_1566).
Glycine <=> L-2-Amino-3-oxobutanoic acid. Acetyl-CoA + Glycine <=> CoA + L-2-Amino-3-oxobutanoic acid (R00371, EC 2.3.1.29). Catalysed by glycine C-acetyltransferase: kbl (DM82_3959).
Glycine <=> L-Threonine. L-Threonine <=> Glycine + Acetaldehyde (R00751, EC 4.1.2.48). Catalysed by threonine aldolase: ltaE (DM82_4241), ltaA (DM82_5239).
L-Threonine <=> L-2-Amino-3-oxobutanoic acid. L-Threonine + NAD+ <=> L-2-Amino-3-oxobutanoic acid + NADH + H+ (R01465, EC 1.1.1.103). Catalysed by threonine 3-dehydrogenase: tdh (DM82_3958).
Ammonia <=> Carbamoyl phosphate. ATP + Ammonia + HCO3- <=> ADP + Carbamoyl phosphate + H2O (R00150, EC 2.7.2.2). Catalysed by carbamate kinase: arcC (DM82_1313), arcC (DM82_5278).
Pyruvate <=> (S)-Lactate. (S)-Lactate + 2 Ferricytochrome c <=> Pyruvate + 2 Ferrocytochrome c + 2 H+ (R00196, EC 1.1.2.3). Catalysed by L-lactate dehydrogenase (cytochrome): DM82_3774, DM82_3927.
Acetate <=> Acetyl adenylate. ATP + Acetate <=> Diphosphate + Acetyl adenylate (R00316, EC 6.2.1.1). Catalysed by acetyl-CoA synthetase: acs, DM82_4713, DM82_820.
Acetyl adenylate <=> Acetyl-CoA. Acetyl adenylate + CoA <=> AMP + Acetyl-CoA (R00236, EC 6.2.1.1). Catalysed by acetyl-CoA synthetase: acs, DM82_4713, DM82_820.
Acetaldehyde <=> Acetate. Acetaldehyde + NAD+ + H2O <=> Acetate + NADH + H+ (R00710, EC 1.2.1.3). Catalysed by aldehyde dehydrogenase (NAD+): DM82_1437, DM82_450.
Acetaldehyde <=> Acetate. Acetaldehyde + NADP+ + H2O <=> Acetate + NADPH + H+ (R00711, EC 1.2.1.-). Catalysed by aldehyde dehydrogenase: acoD (DM82_3095).
Phosphonoacetaldehyde <=> Phosphonoacetate. Phosphonoacetaldehyde + NAD+ + H2O <=> Phosphonoacetate + NADH + H+ (R04251, EC 1.2.1.-). Catalysed by phosphonoacetaldehyde dehydrogenase: phnY (DM82_4424), phnY (DM82_4702).
Phosphonoacetate <=> Acetate. Phosphonoacetate + H2O <=> Acetate + Orthophosphate (R00318, EC 3.11.1.2). Catalysed by phosphonoacetate hydrolase: phnA (DM82_4423).
Methylphosphonate <=> alpha-D-Ribose 1-methylphosphonate 5-triphosphate. ATP + Methylphosphonate <=> alpha-D-Ribose 1-methylphosphonate 5-triphosphate + Adenine (R10185, EC 2.7.8.37). Catalysed by alpha-D-ribose 1-methylphosphonate 5-triphosphate synthase subunit PhnL: phnL (DM82_3830); alpha-D-ribose 1-methylphosphonate 5-triphosphate synthase subunit PhnI: DM82_3827; alpha-D-ribose 1-methylphosphonate 5-triphosphate synthase subunit PhnH: phnH (DM82_3826); alpha-D-ribose 1-methylphosphonate 5-triphosphate synthase subunit PhnG: phnG (DM82_3825).
alpha-D-Ribose 1-methylphosphonate 5-triphosphate <=> alpha-D-Ribose 1-methylphosphonate 5-phosphate. alpha-D-Ribose 1-methylphosphonate 5-triphosphate + H2O <=> alpha-D-Ribose 1-methylphosphonate 5-phosphate + Diphosphate (R10186, EC 3.6.1.63). Catalysed by alpha-D-ribose 1-methylphosphonate 5-triphosphate diphosphatase: DM82_3823, DM82_3831.
alpha-D-Ribose 1-methylphosphonate 5-phosphate <=> alpha-D-Ribose 1,2-cyclic phosphate 5-phosphate. alpha-D-Ribose 1-methylphosphonate 5-phosphate + S-Adenosyl-L-methionine + Reduced acceptor <=> alpha-D-Ribose 1,2-cyclic phosphate 5-phosphate + Methane + L-Methionine + 5'-Deoxyadenosine + Acceptor (R10204, EC 4.7.1.1). Catalysed by alpha-D-ribose 1-methylphosphonate 5-phosphate C-P lyase: phnJ (DM82_3828).
D-Ribose 1,5-bisphosphate <=> 5-Phospho-alpha-D-ribose 1-diphosphate. D-Ribose 1,5-bisphosphate + ATP <=> 5-Phospho-alpha-D-ribose 1-diphosphate + ADP (R06836, EC 2.7.4.23). Catalysed by ribose 1,5-bisphosphokinase: phnN (DM82_3821).
Pyruvate <=> (R)-Lactate. (R)-Lactate + 2 Ferricytochrome c <=> Pyruvate + 2 Ferrocytochrome c + 2 H+ (R00197, EC 1.1.2.4). Catalysed by D-lactate dehydrogenase (cytochrome): DM82_2514, DM82_5501.
Acetyl phosphate <=> Acetate. Acetyl phosphate + H2O <=> Acetate + Orthophosphate (R00317, EC 3.6.1.7). Catalysed by acylphosphatase: acyP (DM82_4153).
Pyruvate <=> Acetyl-CoA. Pyruvate + CoA + NAD+ <=> Acetyl-CoA + CO2 + NADH + H+ (R00209, EC 1.2.1.104). Catalysed by pyruvate dehydrogenase E1 component: aceE (DM82_1904), aceE (DM82_5957); dihydrolipoyl dehydrogenase: lpdA; pyruvate dehydrogenase E2 component (dihydrolipoyllysine-residue acetyltransferase): acoC (DM82_1517), aceF (DM82_1903).
Pyruvate <=> Acetyl-CoA. Acetyl-CoA + Formate <=> CoA + Pyruvate (R00212, EC 2.3.1.54). Catalysed by formate C-acetyltransferase: pflB (DM82_5789).
Pyruvate <=> (R)-Lactate. (R)-Lactate + NAD+ <=> Pyruvate + NADH + H+ (R00704, EC 1.1.1.28). Catalysed by D-lactate dehydrogenase: DM82_2400.
Pyruvate <=> L-Cysteine. L-Cysteine + H2O <=> Hydrogen sulfide + Pyruvate + Ammonia (R00782, EC 4.4.1.13). Catalysed by cysteine-S-conjugate beta-lyase: metC.
L-Cystine <=> Thiocysteine. L-Cystine + H2O <=> Pyruvate + Ammonia + Thiocysteine (R02408, EC 4.4.1.13). Catalysed by cysteine-S-conjugate beta-lyase: metC.
Pyruvate <=> D-Alanine. D-Alanine + 2-Oxoglutarate <=> Pyruvate + D-Glutamate (R01148, EC 2.6.1.21). Catalysed by D-alanine transaminase: DM82_3625.
D-Alanine <=> D-Alanyl-D-alanine. ATP + 2 D-Alanine <=> ADP + Orthophosphate + D-Alanyl-D-alanine (R01150, EC 6.3.2.4). Catalysed by D-alanine-D-alanine ligase: DM82_2690.
Pyruvate <=> D-Alanine. D-Amino acid + Pyruvate <=> 2-Oxo acid + D-Alanine (R01344, EC 2.6.1.21). Catalysed by D-alanine transaminase: DM82_3625.
Pyruvate <=> Mercaptopyruvate. Mercaptopyruvate + Thioredoxin <=> Hydrogen sulfide + Pyruvate + Thioredoxin disulfide (R03105, EC 2.8.1.2). Catalysed by thiosulfate/3-mercaptopyruvate sulfurtransferase: DM82_6041.
D-Cysteine <=> Pyruvate. D-Cysteine + H2O <=> Hydrogen sulfide + Ammonia + Pyruvate (R01874, EC 4.4.1.15). Catalysed by D-cysteine desulfhydrase: dcyD (DM82_2247).
Pyruvate <=> Acetate. Pyruvate + Ubiquinone + H2O <=> Acetate + Ubiquinol + CO2 (R03145, EC 1.2.5.1). Catalysed by pyruvate dehydrogenase (quinone): DM82_5764.
L-Cysteine + [Enzyme]-cysteine <=> [Enzyme]-S-sulfanylcysteine. [Enzyme]-cysteine + L-Cysteine <=> [Enzyme]-S-sulfanylcysteine + L-Alanine (R07460, EC 2.8.1.7). Catalysed by cysteine desulfurase: iscS (DM82_1893).
Phosphoenolpyruvate <=> Pyruvate. Nucleoside triphosphate + Pyruvate <=> NDP + Phosphoenolpyruvate (R02320, EC 2.7.1.40). Catalysed by pyruvate kinase: pyk.
Oxaloacetate <=> L-Aspartate. L-Aspartate + H2O + Oxygen <=> Oxaloacetate + Ammonia + Hydrogen peroxide (R00357, EC 1.4.3.16). Catalysed by L-aspartate oxidase: nadB.
2-Oxoglutarate <=> Succinyl-CoA. 2-Oxoglutarate + CoA + NAD+ <=> Succinyl-CoA + CO2 + NADH + H+ (R08549, EC 1.2.1.105). Catalysed by 2-oxoglutarate dehydrogenase E1 component: sucA; dihydrolipoyl dehydrogenase: lpdA; 2-oxoglutarate dehydrogenase E2 component (dihydrolipoamide succinyltransferase): sucB.
D-Glutamate <=> D-Glutamine. D-Glutamine + H2O <=> D-Glutamate + Ammonia (R01579, EC 3.5.1.2). Catalysed by glutaminase: glsA.
(3S)-Citramalyl-CoA <=> Itaconyl-CoA. (3S)-Citramalyl-CoA <=> Itaconyl-CoA + H2O (R02491, EC 4.2.1.56). Catalysed by itaconyl-CoA hydratase: DM82_5766.
(3S)-Citramalyl-CoA <=> (S)-2-Methylmalate. Succinyl-CoA + (S)-2-Methylmalate <=> Succinate + (3S)-Citramalyl-CoA (R03154, EC 2.8.3.22). Catalysed by itaconate CoA-transferase: DM82_900.
trans,trans-Farnesyl diphosphate <=> Squalene. 2 trans,trans-Farnesyl diphosphate + NADPH + H+ <=> Squalene + 2 Diphosphate + NADP+ (R06223, EC 2.5.1.21). Catalysed by farnesyl-diphosphate farnesyltransferase: DM82_4236.
Long-chain acyl-[acyl-carrier protein] <=> 5'-Methylthioadenosine. Acyl-[acyl-carrier protein] + S-Adenosyl-L-methionine <=> Acyl-carrier protein + 5'-Methylthioadenosine + N-Acyl-L-homoserine lactone (R08940, EC 2.3.1.184). Catalysed by acyl homoserine lactone synthase: DM82_5058; acyl homoserine lactone synthase: DM82_5693.
5'-S-Methyl-5'-thioinosine <=> S-Methyl-5-thio-D-ribose 1-phosphate. 5'-S-Methyl-5'-thioinosine + Orthophosphate <=> Hypoxanthine + S-Methyl-5-thio-D-ribose 1-phosphate (R09668, EC 2.4.2.44). Catalysed by 5'-methylthioinosine phosphorylase: DM82_6373.
Succinate semialdehyde <=> 2,4-Dihydroxyhept-2-enedioate. Succinate semialdehyde + Pyruvate <=> 2,4-Dihydroxyhept-2-enedioate (R01647, EC 4.1.2.52). Catalysed by 4-hydroxy-2-oxoheptanedioate aldolase: hpaI (DM82_4778).
4-Hydroxybutanoic acid <=> Succinate semialdehyde. 4-Hydroxybutanoic acid + NAD+ <=> Succinate semialdehyde + NADH + H+ (R01644, EC 1.1.1.61). Catalysed by 4-hydroxybutyrate dehydrogenase: DM82_940.
2-Methylpropanoyl-CoA <=> 2-Methylprop-2-enoyl-CoA. 2-Methylpropanoyl-CoA + Acceptor <=> 2-Methylprop-2-enoyl-CoA + Reduced acceptor (R02661, EC 1.3.8.7). Catalysed by acyl-CoA dehydrogenase: DM82_1290, DM82_3697, DM82_40, DM82_6133, DM82_6347, DM82_647, DM82_901.
2-Methylprop-2-enoyl-CoA <=> (S)-3-Hydroxyisobutyryl-CoA. 2-Methylprop-2-enoyl-CoA + H2O <=> (S)-3-Hydroxyisobutyryl-CoA (R04224, EC 4.2.1.17). Catalysed by enoyl-CoA hydratase: DM82_2716; 3-hydroxyacyl-CoA dehydrogenase / enoyl-CoA hydratase / 3-hydroxybutyryl-CoA epimerase: DM82_3222.
(S)-3-Hydroxyisobutyrate <=> (S)-Methylmalonate semialdehyde. (S)-3-Hydroxyisobutyrate + NAD+ <=> (S)-Methylmalonate semialdehyde + NADH + H+ (R05066, EC 1.1.1.31). Catalysed by 3-hydroxyisobutyrate dehydrogenase: DM82_4068, mmsB (DM82_4715).
(S)-Methylmalonate semialdehyde <=> Propanoyl-CoA. (S)-Methylmalonate semialdehyde + CoA + NAD+ <=> Propanoyl-CoA + CO2 + NADH + H+ (R00935, EC 1.2.1.27). Catalysed by malonate-semialdehyde dehydrogenase (acetylating) / methylmalonate-semialdehyde dehydrogenase: mmsA.
(S)-Methylmalonate semialdehyde <=> Methylmalonate. (S)-Methylmalonate semialdehyde + NAD+ + H2O <=> Methylmalonate + NADH + H+ (R03869, EC 1.2.1.3). Catalysed by aldehyde dehydrogenase (NAD+): DM82_1437, DM82_450.
(S)-Methylmalonate semialdehyde <=> L-3-Aminoisobutanoate. L-Alanine + (S)-Methylmalonate semialdehyde <=> Pyruvate + L-3-Aminoisobutanoate (R04187, EC 2.6.1.18). Catalysed by beta-alanine--pyruvate transaminase: DM82_2311, DM82_4844.
2-Methylpropanoyl-CoA <=> [Dihydrolipoyllysine-residue (2-methylpropanoyl)transferase] S-(2-methylpropanoyl)dihydrolipoyllysine. 2-Methylpropanoyl-CoA + Enzyme N6-(dihydrolipoyl)lysine <=> CoA + [Dihydrolipoyllysine-residue (2-methylpropanoyl)transferase] S-(2-methylpropanoyl)dihydrolipoyllysine (R02662, EC 2.3.1.168). Catalysed by 2-oxoisovalerate dehydrogenase E2 component (dihydrolipoyl transacylase): DM82_3775, bkdB.
D-Phenylalanine <=> Phenylpyruvate. D-Phenylalanine + H2O + Quinone <=> Phenylpyruvate + Ammonia + Hydroquinone (R01374, EC 1.4.5.1). Catalysed by D-amino-acid dehydrogenase: DM82_2122, DM82_2856, DM82_3797.
Phenylpyruvate <=> 2-Hydroxyphenylacetate. Phenylpyruvate + Oxygen <=> 2-Hydroxyphenylacetate + CO2 (R01372, EC 1.13.11.27). Catalysed by 4-hydroxyphenylpyruvate dioxygenase: hppD.
D-Phenylalanine <=> Phenylpyruvate. D-Phenylalanine + 2-Oxoglutarate <=> Phenylpyruvate + D-Glutamate (R01582, EC 2.6.1.21). Catalysed by D-alanine transaminase: DM82_3625.
2-Phenylacetamide <=> Phenylacetic acid. 2-Phenylacetamide + H2O <=> Phenylacetic acid + Ammonia (R02540, EC 3.5.1.4). Catalysed by amidase: DM82_2989, pam (DM82_4020), DM82_5084, DM82_5337, amiE (DM82_5876), DM82_594, DM82_6334.
Phenylacetic acid <=> Phenylacetaldehyde. Phenylacetaldehyde + NAD+ + H2O <=> Phenylacetic acid + NADH + H+ (R02536, EC 1.2.1.39). Catalysed by phenylacetaldehyde dehydrogenase: DM82_3209, feaB (DM82_5041), DM82_6324.
3-Fumarylpyruvate <=> Fumarate + Pyruvate. 3-Fumarylpyruvate + H2O <=> Fumarate + Pyruvate (R01085, EC 3.7.1.20). Catalysed by fumarylpyruvate hydrolase: DM82_5168.
L-Phenylalanine <=> 2-Phenylacetamide. L-Phenylalanine + Oxygen <=> 2-Phenylacetamide + CO2 (R00698, EC 1.11.1.21). Catalysed by catalase-peroxidase: katG (DM82_2531).
L-Phenylalanine <=> L-Tyrosine. Tetrahydrobiopterin + L-Phenylalanine + Oxygen <=> Dihydrobiopterin + L-Tyrosine + H2O (R01795, EC 1.14.16.1). Catalysed by phenylalanine-4-hydroxylase: phhA (DM82_3149).
L-Tyrosine + 3,4-Dihydroxy-L-phenylalanine <=> Dopaquinone. 3,4-Dihydroxy-L-phenylalanine + L-Tyrosine + Oxygen <=> Dopaquinone + 3,4-Dihydroxy-L-phenylalanine + H2O (R02078, EC 1.14.18.1). Catalysed by tyrosinase: melC2, melO.
4-Hydroxyphenylacetaldehyde <=> 4-Hydroxyphenylacetate. 4-Hydroxyphenylacetaldehyde + NAD+ + H2O <=> 4-Hydroxyphenylacetate + NADH + H+ (R02695, EC 1.2.1.39). Catalysed by phenylacetaldehyde dehydrogenase: DM82_3209, feaB, DM82_6324.
4-Hydroxyphenylacetate <=> 3,4-Dihydroxyphenylacetate. 4-Hydroxyphenylacetate + Oxygen + NADH + H+ <=> 3,4-Dihydroxyphenylacetate + NAD+ + H2O (R02698, EC 1.14.14.9). Catalysed by flavin reductase (NADH): hpaC.
Mandelonitrile <=> Prunasin. Prunasin + H2O <=> Mandelonitrile + D-Glucose (R02558, EC 3.2.1.21). Catalysed by beta-glucosidase: DM82_5870.
Prunasin <=> Amygdalin. Prunasin + D-Glucose <=> Amygdalin + H2O (R02985, EC 3.2.1.21). Catalysed by beta-glucosidase: DM82_5870.
Quercetin <=> Isoquercitrin. Isoquercitrin + H2O <=> Quercetin + beta-D-Glucose (R13065, EC 3.2.1.21). Catalysed by beta-glucosidase: DM82_5870.
Ferulate <=> Feruloyl-CoA. Ferulate + CoA + ATP <=> Feruloyl-CoA + Products of ATP breakdown (R05744, EC 6.2.1.34). Catalysed by trans-feruloyl-CoA synthase: DM82_3111.
4-Coumaryl alcohol <=> p-Hydroxyphenyl lignin (R04007, EC 1.11.1.21). Catalysed by catalase-peroxidase: katG.
Coniferyl alcohol <=> Guaiacyl lignin (R02596, EC 1.11.1.21). Catalysed by catalase-peroxidase: katG.
Sinapyl alcohol <=> Syringyl lignin (R03919, EC 1.11.1.21). Catalysed by catalase-peroxidase: katG.
Itaconate <=> Itaconyl-CoA. ATP + Itaconate + CoA <=> ADP + Orthophosphate + Itaconyl-CoA (R02404, EC 6.2.1.5). Catalysed by succinyl-CoA synthetase alpha subunit: sucD; succinyl-CoA synthetase beta subunit: sucC.
Itaconate <=> Itaconyl-CoA. Succinyl-CoA + Itaconate <=> Succinate + Itaconyl-CoA (R02407, EC 2.8.3.-). Catalysed by itaconate CoA-transferase: DM82_5765; itaconate CoA-transferase: DM82_900.
Glycerone phosphate <=> Methylglyoxal. Glycerone phosphate <=> Methylglyoxal + Orthophosphate (R01016, EC 4.2.3.3). Catalysed by methylglyoxal synthase: mgsA (DM82_577).
2-Deoxy-5-keto-D-gluconic acid 6-phosphate <=> 2-Deoxy-5-keto-D-gluconic acid. 2-Deoxy-5-keto-D-gluconic acid + ATP <=> 2-Deoxy-5-keto-D-gluconic acid 6-phosphate + ADP (R05661, EC 2.7.1.92). Catalysed by 5-dehydro-2-deoxygluconokinase: DM82_948.
D-Ribulose 5-phosphate <=> D-Ribulose. ATP + D-Ribulose <=> ADP + D-Ribulose 5-phosphate (R01526, EC 2.7.1.16). Catalysed by ribulokinase: DM82_1255.
GTP <=> Guanosine 3'-diphosphate 5'-triphosphate. ATP + GTP <=> AMP + Guanosine 3'-diphosphate 5'-triphosphate (R00429, EC 2.7.6.5). Catalysed by GTP pyrophosphokinase: DM82_998; GTP diphosphokinase / guanosine-3',5'-bis(diphosphate) 3'-diphosphatase: DM82_2203.
Guanosine 3'-diphosphate 5'-triphosphate <=> Guanosine 3',5'-bis(diphosphate). Guanosine 3'-diphosphate 5'-triphosphate + H2O <=> Guanosine 3',5'-bis(diphosphate) + Orthophosphate (R03409, EC 3.6.1.11, 3.6.1.40). Catalysed by exopolyphosphatase / guanosine-5'-triphosphate,3'-diphosphate pyrophosphatase: DM82_809.
Guanosine 3',5'-bis(diphosphate) <=> GDP. Guanosine 3',5'-bis(diphosphate) + H2O <=> GDP + Diphosphate (R00336, EC 3.1.7.2). Catalysed by GTP diphosphokinase / guanosine-3',5'-bis(diphosphate) 3'-diphosphatase: DM82_2203.
GDP <=> GTP. GTP + Pyruvate <=> GDP + Phosphoenolpyruvate (R00430, EC 2.7.1.40). Catalysed by pyruvate kinase: pyk.
GTP <=> 3',5'-Cyclic GMP. GTP <=> 3',5'-Cyclic GMP + Diphosphate (R00434, EC 4.6.1.1). Catalysed by adenylate cyclase: DM82_134.
Guanine <=> GMP. GMP + Diphosphate <=> Guanine + 5-Phospho-alpha-D-ribose 1-diphosphate (R01229, EC 2.4.2.8). Catalysed by hypoxanthine phosphoribosyltransferase: DM82_2662.
Xanthine <=> Xanthosine 5'-phosphate. Xanthosine 5'-phosphate + Diphosphate <=> Xanthine + 5-Phospho-alpha-D-ribose 1-diphosphate (R02142, EC 2.4.2.8). Catalysed by hypoxanthine phosphoribosyltransferase: DM82_2662.
Xanthosine 5'-phosphate <=> Xanthosine. Xanthosine 5'-phosphate + H2O <=> Xanthosine + Orthophosphate (R02719, EC 3.1.3.5). Catalysed by 5'/3'-nucleotidase: surE.
dGTP <=> dGMP. dGTP + H2O <=> dGMP + Diphosphate (R01855, EC 3.6.1.-). Catalysed by XTP/dITP diphosphohydrolase: rdgB (DM82_2208).
dGTP <=> Deoxyguanosine. dGTP + H2O <=> Deoxyguanosine + Triphosphate (R01856, EC 3.1.5.1). Catalysed by dGTPase: dgt (DM82_2868).
Deoxyguanosine <=> dGMP. dGMP + H2O <=> Deoxyguanosine + Orthophosphate (R01968, EC 3.1.3.5). Catalysed by 5'/3'-nucleotidase: surE.
GTP <=> dGTP. GTP + Formate <=> dGTP + CO2 + H2O (R11633, EC 1.1.98.6). Catalysed by ribonucleoside-triphosphate reductase (formate): nrdD (DM82_1970).
Dihydrofolate <=> Folate. Dihydrofolate + NAD+ <=> Folate + NADH + H+ (R02235, EC 1.5.1.3). Catalysed by dihydrofolate reductase: DM82_2103.
Folate <=> Tetrahydrofolate. Tetrahydrofolate + 2 NAD+ <=> Folate + 2 NADH + 2 H+ (R00937, EC 1.5.1.3). Catalysed by dihydrofolate reductase: DM82_2103.
Tetrahydrofolate <=> 10-Formyltetrahydrofolate. 10-Formyltetrahydrofolate + H2O <=> Formate + Tetrahydrofolate (R00944, EC 3.5.1.10). Catalysed by formyltetrahydrofolate deformylase: purU (DM82_4), purU (DM82_4662).
Folinic acid <=> 5,10-Methenyltetrahydrofolate. ATP + Folinic acid + H+ <=> ADP + Orthophosphate + 5,10-Methenyltetrahydrofolate (R02301, EC 6.3.3.2). Catalysed by 5-formyltetrahydrofolate cyclo-ligase: DM82_3456.
Tetrahydrofolate <=> 10-Formyltetrahydrofolate. L-Methionyl-tRNA + 10-Formyltetrahydrofolate <=> Tetrahydrofolate + N-Formylmethionyl-tRNA (R03940, EC 2.1.2.9). Catalysed by methionyl-tRNA formyltransferase: DM82_1542, fmt (DM82_3303).
Tetrahydrofolate <=> 5,10-Methenyltetrahydrofolate. 5'-Phosphoribosylglycinamide + 5,10-Methenyltetrahydrofolate + H2O <=> 5'-Phosphoribosyl-N-formylglycinamide + Tetrahydrofolate (R04326, EC 2.1.2.2). Catalysed by phosphoribosylglycinamide formyltransferase 1: purN.
Folate <=> Tetrahydrofolate. Tetrahydrofolate + 2 NADP+ <=> Folate + 2 NADPH + 2 H+ (R00940, EC 1.5.1.3). Catalysed by dihydrofolate reductase: DM82_2103.
Dihydrofolate <=> Folate. Dihydrofolate + NADP+ <=> Folate + NADPH + H+ (R02236, EC 1.5.1.3). Catalysed by dihydrofolate reductase: DM82_2103.
